Methionine and cysteine metabolism in Streptococcus pneumoniae GA60190
Subsystem of AGORA2 Streptococcus pneumoniae GA60190, a genome-scale metabolic model of Streptococcus pneumoniae GA60190, version 2.01. It holds 20 reactions and 21 genes.

- 5 Methyltetrahydropteroyltri L glutamate + S-Adenosyl-L-homocysteine + H+ ⇌ S-Adenosyl-L-methionine + Tetrahydropteroyltri L glutamate in the cytosol. Methyltransferase (EC 2.1.1.-), encoded by CN14_RS05845. MetaNetX MNXR29256.
- S-Adenosyl-L-homocysteine + H2O ⇌ Adenine + S-Ribosyl-L-homocysteine in the cytosol. S-adenosylhomocysteine nucleosidase reversible (EC 3.2.2.9), encoded by CN14_RS07760 and CN14_RS07760. MetaNetX MNXR579.
- S-Ribosyl-L-homocysteine → 4,5-dihydroxy-2,3-pentanedione + L-homocysteine in the cytosol. S-ribosylhomocysteine cleavage enzyme (EC 4.4.1.21), encoded by CN14_RS04780. MetaNetX MNXR4623.
- O-Acetyl-L-homoserine + Reduced thioredoxin + thiosulfate(2-) ⇌ Acetate + H+ + L-homocysteine + Sulfite + Oxidized thioredoxin in the cytosol. O-Acetyl-L-homoserine acetate-lyase (EC 2.5.1.49), encoded by CN14_RS08670 or CN14_RS14520. MetaNetX MNXR93985.
- O-Acetyl-L-serine + Reduced thioredoxin + thiosulfate(2-) ⇌ Acetate + L-cysteine + H+ + Sulfite + Oxidized thioredoxin in the cytosol. cysteine synthase (Thiosulfate) (EC 2.5.1.47), encoded by CN14_RS13520. MetaNetX MNXR82091.
- L-cysteine + H2O → Hydrogen sulfide + Ammonium + Pyruvate in the cytosol. Cysteine Desulfhydrase (EC 4.4.1.1), encoded by CN14_RS06240. MetaNetX MNXR82085.
- O-Acetyl-L-homoserine + Hydrogen sulfide → Acetate + H+ + L-homocysteine in the cytosol. O-acetylhomoserine (thiol)-lyase (EC 2.5.1.49), encoded by 1105120.3.1145.peg. MetaNetX MNXR30666.
- L-homocysteine + L-serine → L-cystathionine + H2O in the cytosol. Cystathionine Beta-Synthase (EC 4.2.1.22), encoded by 1105120.3.2131_5.peg. Rhea 10115; KEGG R01290; MetaNetX MNXR97019.
- L-cystathionine + H2O → L-homocysteine + Ammonium + Pyruvate in the cytosol. cystathionine b-lyase (EC 4.4.1.8), encoded by 1105120.3.629_18.peg. MetaNetX MNXR93712.
- 5 Methyltetrahydropteroyltri L glutamate + L-homocysteine → L-methionine + Tetrahydropteroyltri L glutamate in the cytosol. 5 methyltetrahydropteroyltriglutamate homocysteine S methyltransferase (EC 2.1.1.14), encoded by 1105120.3.542_18.peg. MetaNetX MNXR7613.
- ATP + H2O + L-methionine → S-Adenosyl-L-methionine + phosphate + Diphosphate in the cytosol. Methionine Adenosyltransferase (EC 2.5.1.6), encoded by CN14_RS06680. Rhea 21083; KEGG R00177; MetaNetX MNXR101407.
- L-Methionine Sulfoxide + Reduced thioredoxin ⇌ H2O + L-methionine + Oxidized thioredoxin in the cytosol. L-methionine-S-oxide reductase, reversible (EC 1.8.4.13, 1.8.4.14), encoded by CN14_RS06175 or CN14_RS09275. MetaNetX MNXR83306.
- L-cysteine + O-Succinyl-L-homoserine ⇌ L-cystathionine + H+ + Succinate in the cytosol. O-succinylhomoserine lyase reversible (EC 4.2.99.9), encoded by CN14_RS10000. MetaNetX MNXR15065.
- O-Acetyl-L-serine + Hydrogen sulfide → Acetate + L-cysteine + H+ in the cytosol. cysteine synthase (EC 2.5.1.47), encoded by 1105120.3.2131_5.peg. MetaNetX MNXR30965.
- O-Acetyl-L-homoserine + L-cysteine → Acetate + L-cystathionine + H+ in the cytosol. O-Acetyl-L-homoserine succinate-lyase (adding cysteine) (EC 2.5.1.48), encoded by 1105120.3.1440.peg. MetaNetX MNXR79604.
- Hydrogen sulfide + O-Succinyl-L-homoserine → H+ + L-homocysteine + Succinate in the cytosol. O-succinylhomoserine lyase (H2S), irreversible (EC 4.2.99.9), encoded by CN14_RS14520 or CN14_RS08670. MetaNetX MNXR32404.
- L-homoserine + Succinyl-CoA → CoA + O-Succinyl-L-homoserine in the cytosol. homoserine O-succinyltransferase (EC 2.3.1.46), encoded by 1105120.3.1493.peg. MetaNetX MNXR3051.
- H2O + O-Succinyl-L-homoserine → 2-Oxobutanoate + H+ + Ammonium + Succinate in the cytosol. O-succinylhomoserine lyase (elimination), encoded by CN14_RS10000.
- Acetyl-CoA + L-serine → O-Acetyl-L-serine + CoA in the cytosol. Serine acetyltransferase (EC 2.3.1.30), encoded by 1105120.3.2013_3.peg or 1105120.3.545_1.peg. MetaNetX MNXR4808.
- L-serine → Ammonium + Pyruvate in the cytosol. L-Serine Ammonia-Lyase Ec:4.3.1.17, encoded by CN14_RS03820 and CN14_RS03825. MetaNetX MNXR84190.

Genes: CN14_RS05845, CN14_RS07760, 1105120.3.1145.peg, CN14_RS08670, CN14_RS14520, CN14_RS06240, 1105120.3.2131_5.peg, CN14_RS13520, 1105120.3.629_18.peg, 1105120.3.1493.peg, CN14_RS06680, 1105120.3.1440.peg, CN14_RS06175, CN14_RS09275, 1105120.3.542_18.peg, CN14_RS04780, 1105120.3.2013_3.peg, 1105120.3.545_1.peg, CN14_RS10000, CN14_RS03820, CN14_RS03825